One subsystem of No description (dengxiao01/model_contorl), a genome-scale metabolic model of Clostridium acetobutylicum ATCC 824: 3 reactions and 4 genes.
The model file names no subsystems; reactions are grouped by the subsystem or pathway that their identifiers have in BiGG, VMH, KEGG or MetaCyc, so a group may be only a fragment of its pathway.

1. mnxr109723, EC 3.6.1.27
   di-trans,octa-cis-undecaprenyl diphosphate + H2O <=> H(+) + di-trans,octa-cis-undecaprenyl phosphate + phosphate  (generic compartment 1)
   Genes: uppP1;bacA1;upk1;CA_C0501 or uppP2;bacA2;upk2;CA_C0963
   Rhea 28094, 28095; KEGG R05627; MetaNetX MNXR109723

2. mnxr109725, EC 2.7.8.13
   UMP + di-trans-octa-cis-undecaprenyl diphospho-N-acetyl-alpha-D-muramoyl-L-alanyl-D-glutamyl-meso-2,6-diaminopimeloyl-D-alanyl-D-alanine <=> UDP-N-acetyl-alpha-D-muramoyl-L-alanyl-gamma-D-glutamyl-meso-2,6-diaminopimeloyl-D-alanyl-D-alanine + di-trans,octa-cis-undecaprenyl phosphate  (generic compartment 1)
   Genes: mraY;CA_C2127
   Rhea 28386, 28387; KEGG R05630; MetaNetX MNXR109725

3. mnxr151860, EC 2.4.1.227
   UDP + H(+) + di-trans-octa-cis-undecaprenyl diphospho-[N-acetyl-alpha-D-glucosaminyl-(1->4)]-N-acetyl-alpha-D-muramoyl-L-alanyl-D-glutamyl-meso-2,6-diaminopimeloyl-D-alanyl-D-alanine <=> UDP-N-acetyl-alpha-D-glucosamine + di-trans-octa-cis-undecaprenyl diphospho-N-acetyl-alpha-D-muramoyl-L-alanyl-D-glutamyl-meso-2,6-diaminopimeloyl-D-alanyl-D-alanine  (generic compartment 1)
   Genes: murG;CA_C2231
   Rhea 31227, 31228; KEGG R05032; MetaNetX MNXR151860

Genes: uppP1;bacA1;upk1;CA_C0501, uppP2;bacA2;upk2;CA_C0963, mraY;CA_C2127, murG;CA_C2231

Subsystem: Peptidoglycan biosynthesis